One subsystem of AGORA2 Actinobacillus pleuropneumoniae S8, a genome-scale metabolic model of Actinobacillus pleuropneumoniae S8, version 2.01: 3 reactions and 4 genes.

- H2O + NAD+ + Ammonium ⇌ 2 H+ + Hydroxylamine + NADH in the cytosol. NADH:hydroxylamine oxidoreductase, encoded by B838_RS0109255 or WP_012478552.1.
- Ferricytochrome c + H2O + Nitric oxide ⇌ Ferrocytochrome C + 2 H+ + Nitrite in the cytosol. Cytochrome cd1 nitrite reductase (EC:1.7.2.1), encoded by 1224142.3.399_43.peg. MetaNetX MNXR71323.
- H2O + Nitric oxide + Oxidized azurin ⇌ 2 H+ + Nitrite + Reduced azurin in the cytosol. Reduced azurin oxygen oxidoreductase, encoded by B838_RS0102065. MetaNetX MNXR59187.

Genes: B838_RS0109255, WP_012478552.1, 1224142.3.399_43.peg, B838_RS0102065

Subsystem: Nitrogen metabolism